Glucosinolate biosynthesis in Desulfitobacterium dichloroeliminans (strain LMG P-21439 / DCA1)
Subsystem of Path2Models BMID000000142243, a genome-scale metabolic model of Desulfitobacterium dichloroeliminans (strain LMG P-21439 / DCA1). It holds 3 reactions and 1 gene.
The model assigns no subsystems; reactions are grouped by the KEGG pathway of their KEGG reaction, so a group may be only a fragment of its pathway. Arrows are two-way because the pipeline did not curate directions.

- 3-methyl-2-oxobutanoate + L-glutamate <-> L-valine zwitterion + 2-oxoglutarate in the intracellular. L-Valine:2-oxoglutarate aminotransferase (EC 2.6.1.42, 2.6.1.6), encoded by Desdi_1612. KEGG R01214.
- 2-oxoglutarate + L-isoleucine zwitterion <-> (S)-3-methyl-2-oxovalerate + L-glutamate in the intracellular. L-Isoleucine:2-oxoglutarate aminotransferase (EC 2.6.1.42, 2.6.1.67), encoded by Desdi_1612. KEGG R02199.
- 4-methyl-2-oxopentanoate + L-glutamate <-> L-leucine zwitterion + 2-oxoglutarate in the intracellular. L-Leucine:2-oxoglutarate aminotransferase (EC 2.6.1.42, 2.6.1.6, 2.6.1.67), encoded by Desdi_1612. KEGG R01090.